Terpenoid backbone biosynthesis in Megamonas funiformis
Subsystem of 437897.0 (lanl/friendlyNets), a genome-scale metabolic model of Megamonas funiformis. It holds 11 reactions and 8 genes.
The model file names no subsystems; reactions are grouped by the subsystem or pathway that their identifiers have in BiGG, VMH, KEGG or MetaCyc, so a group may be only a fragment of its pathway.

1. 1-Deoxy-D-xylulose-5-phosphate isomeroreductase (rxn03958_c0), EC 1.1.1.267
   NADP + 2-C-methyl-D-erythritol4-phosphate ⇌ NADPH + 1-deoxy-D-xylulose5-phosphate + H+  (cytosol)
   Genes: QIB59617.1

2. CTP: 2-C-Methyl-D-erythritol 4-phosphate cytidylyltransferase (rxn03907_c0), EC 2.7.7.60
   CTP + 2-C-methyl-D-erythritol4-phosphate → PPi + 4--cytidine5-diphospho-2-C-methyl-D-erythritol  (cytosol)
   Genes: QIB60462.1

3. ATP:4-(Cytidine 5'-diphospho)-2-C-methyl-D-erythritol 2-phosphotransferase (rxn03908_c0), EC 2.7.1.148
   4--cytidine5-diphospho-2-C-methyl-D-erythritol + ATP → ADP + H+ + 2-phospho-4--cytidine5-diphospho-2-C-methyl-D-erythritol  (cytosol)
   Genes: QIB61078.1

4. 2-Phospho-4-(cytidine 5'-diphospho)-2-C-methyl-D-erythritol CMP-lyase (cyclizing) (rxn03910_c0), EC 4.6.1.12
   2-phospho-4--cytidine5-diphospho-2-C-methyl-D-erythritol ⇌ 2-C-methyl-D-erythritol2-4-cyclodiphosphate + CMP  (cytosol)
   Genes: QIB60463.1

5. (E)-4-hydroxy-3-methylbut-2-en-1-yl-diphosphate:oxidized ferredoxinoxidoreductase (hydrating) (rxn14070_c0), EC 1.17.7.1
   2 H+ + 2-C-methyl-D-erythritol2-4-cyclodiphosphate + 2 Reducedferredoxin → H2O + 1-Hydroxy-2-methyl-2-butenyl 4-diphosphate + 2 Oxidizedferredoxin  (cytosol)

6. 1-hydroxy-2-methyl-2-(E)-butenyl 4-diphosphate reductase (dmpp) (rxn08352_c0), EC 1.17.1.2
   1-Hydroxy-2-methyl-2-butenyl 4-diphosphate + NADH + H+ → DMAPP + H2O + NAD  (cytosol)
   Genes: QIB60525.1

7. Dimethylallyl-diphosphate:isopentenyl-diphosphate (rxn01213_c0), EC 2.5.1.1
   Isopentenyldiphosphate + DMAPP → PPi + H+ + Geranyldiphosphate  (cytosol)

8. Geranyl-diphosphate:isopentenyl-diphosphate geranyltrans-transferase (rxn01466_c0), EC 2.5.1.10
   Geranyldiphosphate + Isopentenyldiphosphate → PPi + H+ + Farnesyldiphosphate  (cytosol)
   Genes: QIB60052.1

9. (2E,6E)-farnesyl-diphosphate:isopentenyl-diphosphate farnesyltranstransferase (adding 4 isopentenyl units) (rxn16108_c0), EC 2.5.1.30
   4 Isopentenyldiphosphate + Farnesyldiphosphate → 4 PPi + 4 H+ + all-trans-Heptaprenyl diphosphate  (cytosol)
   Genes: QIB59507.1 or QIB59386.1

10. isopentenyl-diphosphate:NAD(P)+ oxidoreductase (rxn04113_c0), EC 1.17.1.2
   NADPH + H+ + 1-Hydroxy-2-methyl-2-butenyl 4-diphosphate → H2O + NADP + Isopentenyldiphosphate  (cytosol)
   Genes: QIB60525.1

11. (2E,6E)-farnesyl-diphosphate:isopentenyl-diphosphate cistransferase (adding 8 isopentenyl units) (rxn04308_c0), EC 2.5.1.31
   7 Isopentenyldiphosphate + trans,trans,cis-Geranylgeranyl diphosphate → 7 PPi + 7 H+ + Bactoprenyl diphosphate  (cytosol)

Genes: QIB59617.1, QIB60463.1, QIB61078.1, QIB60525.1, QIB60462.1, QIB60052.1, QIB59507.1, QIB59386.1